# Cardiolipin Biosynthesis CL(18:0/20:2(11Z,14Z)/18:4(6Z,9Z,12Z,15Z)/20:4(5Z,8Z,11Z,14Z)) (SMP0213074)

Organism: Homo sapiens
Category: Metabolite Pathway / Metabolic

## Description
Cardiolipin (CL) is an important component of the inner mitochondrial membrane where it constitutes about 20% of the total lipid composition. It is essential for the optimal function of numerous enzymes that are involved in mitochondrial energy metabolism (Wikipedia). Cardiolipin biosynthesis occurs mainly in the mitochondria, but there also exists an alternative synthesis route for CDP-diacylglycerol that takes place in the endoplasmic reticulum. This second route may supplement this pathway. All membrane-localized enzymes are coloured dark green in the image. First, dihydroxyacetone phosphate (or glycerone phosphate) from glycolysis is used by the cytosolic enzyme glycerol-3-phosphate dehydrogenase [NAD(+)] to synthesize sn-glycerol 3-phosphate. Second, the mitochondrial outer membrane enzyme glycerol-3-phosphate acyltransferase esterifies an acyl-group to the sn-1 position of sn-glycerol 3-phosphate to form 1-acyl-sn-glycerol 3-phosphate (lysophosphatidic acid or LPA). Third, the enzyme 1-acyl-sn-glycerol-3-phosphate acyltransferase converts LPA into phosphatidic acid (PA or 1,2-diacyl-sn-glycerol 3-phosphate) by esterifying an acyl-group to the sn-2 position of the glycerol backbone. PA is then transferred to the inner mitochondrial membrane to continue cardiolipin synthesis. Fourth, magnesium-dependent phosphatidate cytidylyltransferase catalyzes the conversion of PA into CDP-diacylglycerol. Fifth, CDP-diacylglycerol--glycerol-3-phosphate 3-phosphatidyltransferase synthesizes phosphatidylglycerophosphate (PGP). Sixth, phosphatidylglycerophosphatase and protein-tyrosine phosphatase dephosphorylates PGP to form phosphatidylglycerol (PG). Last, cardiolipin synthase catalyzes the synthesis of cardiolipin by transferring a phosphatidyl group from a second CDP-diacylglycerol to PG. It requires a divalent metal cation cofactor.

## Proteins
Glycerol-3-phosphate dehydrogenase [NAD(+)], cytoplasmic (GPD1, P21695); 1-Acyl-sn-glycerol-3-phosphate acyltransferase epsilon (AGPAT5, Q9NUQ2); Phosphatidate cytidylyltransferase 2 (CDS2, O95674); CDP-diacylglycerol--glycerol-3-phosphate 3-phosphatidyltransferase, mitochondrial (PGS1, Q32NB8); Phosphatidylglycerophosphatase and protein-tyrosine phosphatase 1 (PTPMT1, Q8WUK0); Cardiolipin synthase (CRLS1, Q9UJA2); Glycerol-3-phosphate acyltransferase

## Genes in the diagram
GPAM

## Metabolites
Coenzyme A; Cytidine monophosphate; Cytidine triphosphate; Dihydroxyacetone phosphate; Eicosadienoyl-CoA; Glycerol 3-phosphate; Heptadecanoyl-CoA; Hydrogen Ion; LysoPA(18:0/0:0); NAD; NADH; PA(18:0/20:2(11Z,14Z)); PG(16:0/16:0); Phosphate; Pyrophosphate; Water

## Reactions among these elements
1. Dihydroxyacetone phosphate + NADH => Glycerol 3-phosphate + NAD; catalyst: Glycerol-3-phosphate dehydrogenase [NAD(+)], cytoplasmic (GPD1)
2. LysoPA(18:0/0:0) + Eicosadienoyl-CoA => Coenzyme A + PA(18:0/20:2(11Z,14Z)); catalyst: 1-Acyl-sn-glycerol-3-phosphate acyltransferase epsilon

## References
PMID 16678169, PMID 21173190, PMID 22409430, PMID 18238778, PMID 24549054, PMID 7772607, PMID 14702039, PMID 17974005